SRR9220675.asm1 (Gibbons-Lab/2021_microbiome_course_data): Vitamin B12 and protoheme metabolism
Organism: an organism or community that the file does not name
3 reactions and 1 gene.
The model file names no subsystems; reactions are grouped by the subsystem or pathway that their identifiers have in BiGG, VMH, KEGG or MetaCyc, so a group may be only a fragment of its pathway.

1. GDOCBIK
   Adenosyl cobinamide + GTP <-> Adenosyl cobinamide phosphate + GDP + H+  (cytosol)

2. SAMU3
   S-Adenosyl-L-methionine + 7 H+ + Uroporphyrinogen III -> S-Adenosyl-L-homocysteine + Precorrin-1  (cytosol)
   Genes: k141_95_22

3. ALMPC
   S-Adenosyl-L-methionine + Precorrin-1 -> S-Adenosyl-L-homocysteine + Dihydrosirohydrochlorin + 8 H+  (cytosol)
   Genes: k141_95_22